One subsystem of 1307442.5 (emmamglass/PATHGENN), a genome-scale metabolic model of Fusobacterium hwasookii ChDC F174: 5 reactions and 4 genes.
The model file names no subsystems; reactions are grouped by the subsystem or pathway that their identifiers have in BiGG, VMH, KEGG or MetaCyc, so a group may be only a fragment of its pathway.
Identifiers like fhw:RN87_10200 are KEGG genes, often of other species, which seem to stand in for this genome's matching genes.

1. 6-Methylthiopurine 5'-Monophosphate Ribonucleotide:Diphosphate Phospho-D-Ribosyltransferase, EC 2.4.2.8
   6-Methylmercaptopurine + PRPP <=> 6-Methylthioinosine-5'-monophosphate + PPi + H+  (cytosol)
   Genes: fhw:RN87_10200

2. 6-Thioinosine 5'-Monophosphate:Diphosphate Phospho-D-Ribosyltransferase, EC 2.4.2.8
   Mercaptopurine + PRPP <=> 6-Thioinosine 5'-monophosphate + PPi + H+  (cytosol)
   Genes: fhw:RN87_10200

3. 6-thioinosine 5'-monophosphate:NAD+ oxidoreductase, EC 1.1.1.205
   6-Thioinosine 5'-monophosphate + H2O + NAD <=> 6-Thioxanthine 5'-monophosphate + NADH + H+  (cytosol)
   Genes: fhw:RN87_09465

4. 6-Thioxanthine 5'-Monophosphate:L-Glutamine Amido-Ligase (Amp-Forming), EC 6.3.5.2
   H2O + ATP + L-Glutamine + 6-Thioxanthine 5'-monophosphate <=> 6-Thioguanosine monophosphate + PPi + AMP + L-Glutamate + 3 H+  (cytosol)
   Genes: fhw:RN87_04575 or lsz:JCM16776_0247

5. 6-Thioguanosine Monophosphate:Diphosphate Phospho-D-Ribosyltransferase, EC 2.4.2.8
   Thioguanine + PRPP <=> 6-Thioguanosine monophosphate + PPi + H+  (cytosol)
   Genes: fhw:RN87_10200

Genes: fhw:RN87_09465, fhw:RN87_10200, fhw:RN87_04575, lsz:JCM16776_0247

Subsystem: Drug metabolism - other enzymes